One subsystem of target_model_Cluster01_t1pks_nrps (kaist-sbml/gem), a genome-scale metabolic model of an organism or community that the file does not name: 18 reactions and 23 genes.

1. Alanyl-tRNA synthetase, EC 6.1.1.7
   L-Alanine + ATP + tRNA(Ala) => AMP + Diphosphate + L-Alanyl-tRNA(Ala)  (cytoplasm)
   Genes: XNR_RS15980 or XNR_RS26525

2. Arginyl-tRNA synthetase, EC 6.1.1.19
   tRNA(Arg) + L-Arginine + ATP => Diphosphate + L-Arginyl-tRNA(Arg) + AMP  (cytoplasm)
   Genes: XNR_RS17545

3. Aspartyl-tRNA synthetase, EC 6.1.1.12, 6.1.1.23
   L-Aspartate + tRNA(Asp) + ATP => AMP + L-Aspartyl-tRNA(Asp) + Diphosphate  (cytoplasm)
   Genes: XNR_RS15315

4. Cysteinyl-tRNA synthetase, EC 6.1.1.15, 6.1.1.16
   tRNA(Cys) + L-Cysteine + ATP => L-Cysteinyl-tRNA(Cys) + Diphosphate + AMP  (cytoplasm)
   Genes: XNR_RS12700 or XNR_RS25595

5. Glycyl-tRNA synthetase, EC 6.1.1.14
   tRNA(Gly) + ATP + Glycine => AMP + Glycyl-tRNA(Gly) + Diphosphate  (cytoplasm)
   Genes: XNR_RS21885

6. Histidyl-tRNA synthetase, EC 6.1.1.21
   L-Histidine + tRNA(His) + ATP => L-Histidyl-tRNA(His) + Diphosphate + AMP  (cytoplasm)
   Genes: XNR_RS26495

7. Isoleucyl-tRNA synthetase, EC 6.1.1.5
   L-Isoleucine + tRNA(Ile) + ATP => AMP + L-Isoleucyl-tRNA(Ile) + Diphosphate  (cytoplasm)
   Genes: XNR_RS23790

8. Leucyl-tRNA synthetase, EC 6.1.1.4
   ATP + L-Leucine + tRNA(Leu) => L-Leucyl-tRNA(Leu) + AMP + Diphosphate  (cytoplasm)
   Genes: XNR_RS21620

9. Lysyl-tRNA synthetase, EC 6.1.1.6
   L-Lysine + ATP + tRNA(Lys) => L-Lysine-tRNA (Lys) + AMP + Diphosphate  (cytoplasm)
   Genes: XNR_RS17550 or SCO6384

10. Methionyl-tRNA synthetase, EC 6.1.1.10
   L-Methionine + tRNA(Met) + ATP => L-Methionyl-tRNA (Met) + AMP + Diphosphate  (cytoplasm)
   Genes: XNR_RS15425

11. Methionyl-tRNA formyltransferase, EC 2.1.2.9
   10-Formyltetrahydrofolate + L-Methionyl-tRNA (Met) => N-Formylmethionyl-tRNA + H+ + 5,6,7,8-Tetrahydrofolate  (cytoplasm)
   Genes: XNR_RS26680

12. Phenylalanyl-tRNA synthetase, EC 6.1.1.20
   L-Phenylalanine + tRNA(Phe) + ATP => Diphosphate + L-Phenylalanyl-tRNA(Phe) + AMP  (cytoplasm)
   Genes: XNR_RS25955 and XNR_RS25950

13. Prolyl-tRNA synthetase, EC 6.1.1.15
   tRNA(Pro) + L-Proline + ATP => L-Prolyl-tRNA(Pro) + AMP + Diphosphate  (cytoplasm)
   Genes: XNR_RS05720

14. Seryl-tRNA synthetase, EC 6.1.1.11
   L-Serine + ATP + tRNA(Ser) => AMP + Diphosphate + L-Seryl-tRNA(Ser)  (cytoplasm)
   Genes: XNR_RS14495

15. Threonyl-tRNA synthetase, EC 6.1.1.3
   tRNA(Thr) + L-Threonine + ATP => AMP + L-Threonyl-tRNA(Thr) + Diphosphate  (cytoplasm)
   Genes: XNR_RS26380

16. Tryptophanyl-tRNA synthetase, EC 6.1.1.2
   L-Tryptophan + ATP + tRNA(Trp) => AMP + L-Tryptophanyl-tRNA(Trp) + Diphosphate  (cytoplasm)
   Genes: XNR_RS17420 or XNR_RS19370

17. tyrosyl-tRNA synthetase, EC 6.1.1.1
   L-Tyrosine + ATP + tRNA(Tyr) => AMP + L-Tyrosyl-tRNA(Tyr) + Diphosphate  (cytoplasm)
   Genes: XNR_RS24795

18. Valyl-tRNA synthetase, EC 6.1.1.9
   L-Valine + ATP + tRNA(Val) => AMP + L-Valyl-tRNA(Val) + Diphosphate  (cytoplasm)
   Genes: XNR_RS21445 or XNR_RS23790

Genes: XNR_RS15980, XNR_RS26525, XNR_RS17545, XNR_RS15315, XNR_RS12700, XNR_RS25595, XNR_RS26680, XNR_RS21885, XNR_RS26495, XNR_RS23790, XNR_RS21620, XNR_RS17550, SCO6384, XNR_RS15425, XNR_RS25955, XNR_RS25950, XNR_RS05720, XNR_RS14495, XNR_RS26380, XNR_RS17420, XNR_RS19370, XNR_RS24795, XNR_RS21445

Subsystem: tRNA Charging